# Cardiolipin Biosynthesis CL(i-13:0/18:0/i-22:0/a-25:0) (SMP0698069)

Organism: Rattus norvegicus
Category: Metabolite Pathway / Metabolic
Propagated by homology from SMP0240179

## Description
Cardiolipin (CL) is an important component of the inner mitochondrial membrane where it constitutes about 20% of the total lipid composition. It is essential for the optimal function of numerous enzymes that are involved in mitochondrial energy metabolism (Wikipedia). Cardiolipin biosynthesis occurs mainly in the mitochondria, but there also exists an alternative synthesis route for CDP-diacylglycerol that takes place in the endoplasmic reticulum. This second route may supplement this pathway. All membrane-localized enzymes are coloured dark green in the image. First, dihydroxyacetone phosphate (or glycerone phosphate) from glycolysis is used by the cytosolic enzyme glycerol-3-phosphate dehydrogenase [NAD(+)] to synthesize sn-glycerol 3-phosphate. Second, the mitochondrial outer membrane enzyme glycerol-3-phosphate acyltransferase esterifies an acyl-group to the sn-1 position of sn-glycerol 3-phosphate to form 1-acyl-sn-glycerol 3-phosphate (lysophosphatidic acid or LPA). Third, the enzyme 1-acyl-sn-glycerol-3-phosphate acyltransferase converts LPA into phosphatidic acid (PA or 1,2-diacyl-sn-glycerol 3-phosphate) by esterifying an acyl-group to the sn-2 position of the glycerol backbone. PA is then transferred to the inner mitochondrial membrane to continue cardiolipin synthesis. Fourth, magnesium-dependent phosphatidate cytidylyltransferase catalyzes the conversion of PA into CDP-diacylglycerol. Fifth, CDP-diacylglycerol--glycerol-3-phosphate 3-phosphatidyltransferase synthesizes phosphatidylglycerophosphate (PGP). Sixth, phosphatidylglycerophosphatase and protein-tyrosine phosphatase dephosphorylates PGP to form phosphatidylglycerol (PG). Last, cardiolipin synthase catalyzes the synthesis of cardiolipin by transferring a phosphatidyl group from a second CDP-diacylglycerol to PG. It requires a divalent metal cation cofactor.

## References
PMID 15057822, PMID 22673903, PMID 15489334, PMID 15632090